Inositol phosphate metabolism - Dehalococcoides mccartyi BTF08
KEGG pathway dmc00562
Organism: Dehalococcoides mccartyi BTF08 (Prokaryotes > Bacteria > Chloroflexota > Dehalococcoides)
The steps and any description are KEGG's general ones. This genome's genes are matched to them by orthology.
Class: Metabolism > Carbohydrate metabolism

Reactions:
* Glycerone phosphate => D-Glyceraldehyde 3-phosphate. D-Glyceraldehyde 3-phosphate <=> Glycerone phosphate (R01015, EC 5.3.1.1). Catalysed by triosephosphate isomerase (TIM): tpiA (btf_664).
* D-Glucose 6-phosphate <=> 1D-myo-Inositol 3-phosphate (R07324, EC 5.5.1.4). Catalysed by myo-inositol-1-phosphate synthase: ino1 (btf_928).
